One subsystem of 868129.3 (emmamglass/bacterialvaginosis_interactions), a genome-scale metabolic model of Prevotella bivia DSM 20514: 3 reactions and 7 genes.
The model file names no subsystems; reactions are grouped by the subsystem or pathway that their identifiers have in BiGG, VMH, KEGG or MetaCyc, so a group may be only a fragment of its pathway.
Gene identifiers with a prefix, such as pmz:HMPREF0659_A5880, appear to be sequence matches in KEGG and can belong to other species.

1. ATP:carbamate phosphotransferase, EC 2.7.2.2
   Carbamate + ATP ⇌ ADP + Carbamoylphosphate  (cytosol)
   Genes: pmz:HMPREF0659_A5880 or ctc:CTC_01706 or haxi:HAALTHF_04080n or pfus:ADJ77_02255

2. Hydroxylamine Reductase (Nadh), EC 1.7.1.10, 1.7.99.1
   Hydroxylamine + NADH + 2 H+ → H2O + NAD + NH3  (cytosol)
   Genes: mew:MSWAN_2151 or pit:PIN17_A1463

3. reduced ferredoxin:dinitrogen oxidoreductase (ATP-hydrolysing), EC 1.18.6.1
   N2 + 16 H2O + 16 ATP + 8 Reducedferredoxin ⇌ 16 ADP + 16 Phosphate + 2 NH3 + 6 H+ + 8 Oxidizedferredoxin + H2  (cytosol)
   Genes: mvn:Mevan_1152

Subsystem: Nitrogen metabolism